Amino Acid Metabolism in Bacillus megaterium MSP20 1
Subsystem of EMBL GEMs Bacillus megaterium MSP20 1, a genome-scale metabolic model of Bacillus megaterium MSP20 1. It holds 4 reactions and 4 genes.
The model file names no subsystems; reactions are grouped by the subsystem or pathway that their identifiers have in BiGG, VMH, KEGG or MetaCyc, so a group may be only a fragment of its pathway.

1. L-alanine dehydrogenase (ALAD_L), EC 1.4.1.1
   L-Alanine + H2O + NAD+ => H+ + NADH + Ammonium + Pyruvate  (cytosol)
   Genes: WP_026681439.1 or WP_026682369.1

2. Phenylacetate-CoA ligase (hydroxyphenylacetate) (PACCOAL2), EC 6.2.1.-
   ATP + CoA + 4-Hydroxyphenylacetate => AMP + Diphosphate + 4 Hydroxyphenylacetyl CoA C29H42N7O18P3S  (cytosol)
   Genes: WP_051388230.1

3. Pyridoxal-5-phosphate synthase (PLPS)
   Glyceraldehyde 3-phosphate + L-Glutamine + Alpha-D-Ribose 5-phosphate => L-Glutamate + H+ + 3 H2O + Phosphate + Pyridoxal 5'-phosphate  (cytosol)

4. Ornithine transacetylase (ORNTAC), EC 2.3.1.35
   N2-Acetyl-L-ornithine + L-Glutamate <=> N-Acetyl-L-glutamate + Ornithine  (cytosol)
   Genes: WP_026680592.1